(R)-cysteate degradation in an organism or community that the file does not name
Subsystem of SRR22360825_bin.2 (ParkinsonLab/Chicken_microbiome), a genome-scale metabolic model of an organism or community that the file does not name. It holds 7 reactions and 1 gene.

1. L-Aspartate:2-oxoglutarate aminotransferase, EC 2.6.1.1
   2-Oxoglutarate + L-Aspartate <=> L-Glutamate + Oxaloacetate  (cytosol)
   Genes: k141_109646_2943_1786

2. L-Phenylalanine:2-oxoglutarate aminotransferase, EC 2.6.1.1, 2.6.1.57, 2.6.1.27
   2-Oxoglutarate + L-Phenylalanine <=> L-Glutamate + Phenylpyruvate  (cytosol)
   Genes: k141_109646_2943_1786

3. L-Tyrosine:2-oxoglutarate aminotransferase, EC 2.6.1.1
   2-Oxoglutarate + L-Tyrosine <=> L-Glutamate + p-hydroxyphenylpyruvate  (cytosol)
   Genes: k141_109646_2943_1786

4. L-Cysteine:2-oxoglutarate aminotransferase, EC 2.6.1.1
   2-Oxoglutarate + L-Cysteine <=> L-Glutamate + Mercaptopyruvate  (cytosol)
   Genes: k141_109646_2943_1786

5. L-Cysteate:2-oxoglutarate aminotransferase, EC 2.6.1.1
   2-Oxoglutarate + L-Cysteate <=> L-Glutamate + 3-Sulfopyruvate  (cytosol)
   Genes: k141_109646_2943_1786

6. 3-Sulfino-L-alanine:2-oxoglutarate aminotransferase, EC 2.6.1.1
   2-Oxoglutarate + 3-Sulfinoalanine <=> L-Glutamate + 3-Sulfinopyruvate  (cytosol)
   Genes: k141_109646_2943_1786

7. L-erythro-4-Hydroxyglutamate:2-oxoglutarate aminotransferase, EC 2.6.1.1
   2-Oxoglutarate + (2S,4R)-2-amino-4-hydroxypentanedioate <=> L-Glutamate + (2R)-2-hydroxy-4-oxopentanedioate  (cytosol)
   Genes: k141_109646_2943_1786